One subsystem of KBase model GCF_001655245.1, a genome-scale metabolic model of Mycolicibacterium vaccae 95051: 8 reactions and 6 genes.
The model file names no subsystems; reactions are grouped by the subsystem or pathway that their identifiers have in BiGG, VMH, KEGG or MetaCyc, so a group may be only a fragment of its pathway.

reaction | equation | compartment | EC | gene rule | PMID
rxn03012 | L-2-Amino-6-oxopimelate -> H2O + H+ + tetrahydrodipicolinate | cytosol | 3.5.99.- | - | -
Succinyl-CoA:2,3,4,5-tetrahydropyridine-2,6-dicarboxylate N-succinyltransferase | CoA + N-Succinyl-L-2-amino-6-oxopimelate -> H2O + Succinyl-CoA + tetrahydrodipicolinate | cytosol | 2.3.1.117 | MYVA_RS20910 | -
N-Succinyl-LL-2,6-diaminoheptanedioate amidohydrolase | H2O + N-Succinyl-L-2,6-diaminopimelate <-> Succinate + LL-2,6-Diaminopimelate | cytosol | 3.5.1.18 | MYVA_RS20905 | -
LL-2,6-Diaminoheptanedioate 2-epimerase | LL-2,6-Diaminopimelate <-> meso-2,6-Diaminopimelate | cytosol | 5.1.1.7 | MYVA_RS11260 | -
UDP-N-acetylmuramoyl-L-alanyl-D-glutamate:(L)-meso-2,6-diaminoheptanedioate gamma-ligase (ADP-forming) | ATP + meso-2,6-Diaminopimelate + UDP-N-acetylmuramoyl-L-alanyl-D-glutamate -> ADP + Phosphate + H+ + UDP-N-acetylmuramoyl-L-alanyl-D-gamma-glutamyl-meso-2-6-diaminopimelate | cytosol | 6.3.2.13 | MYVA_RS16930 | -
UDP-N-acetylmuramoyl-L-alanyl-D-glutamyl-meso-2,6-diaminoheptanedioate:D-alanyl-D-alanine ligase(ADP-forming) | ATP + Ala-Ala + UDP-N-acetylmuramoyl-L-alanyl-D-gamma-glutamyl-meso-2-6-diaminopimelate -> ADP + Phosphate + H+ + UDP-N-acetylmuramoyl-L-alanyl-D-glutamyl-6-carboxy-L-lysyl-D-alanyl- D-alanine | cytosol | 6.3.2.10, 6.3.2.15 | - | -
meso-2,6-diaminoheptanedioate carboxy-lyase (L-lysine-forming) | H+ + meso-2,6-Diaminopimelate -> CO2 + L-Lysine | cytosol | 4.1.1.20 | MYVA_RS20285 and MYVA_RS23730 | -
2,3,4,5-Tetrahydrodipicolinate:NADP+ oxidoreductase | NADPH + H+ + Dihydrodipicolinate -> NADP + tetrahydrodipicolinate | cytosol | 1.3.1.26 | - | -

Subsystem: Lysine biosynthesis